# Monobactam biosynthesis - Pseudomonas putida KT2440
KEGG pathway ppu00261
Organism: Pseudomonas putida KT2440 (Prokaryotes > Bacteria > other Gammaproteobacteria > Pseudomonas)
Genes are placed on KEGG's reference pathway by orthology. The organism may not use every step.
Class: Metabolism > Biosynthesis of other secondary metabolites

## Reactions
- L-4-Hydroxyphenylglycine + L-Arginine + L-Serine => Nocardicin G. 5 ATP + 3 L-4-Hydroxyphenylglycine + L-Arginine + L-Serine + H2O <=> 5 AMP + 5 Diphosphate + Nocardicin G + L-4-Hydroxyphenylglycyl-L-arginine (R10880). Catalysed by MbtH protein: PP_3808.
- L-Aspartate => 4-Phospho-L-aspartate. ATP + L-Aspartate <=> ADP + 4-Phospho-L-aspartate (R00480, EC 2.7.2.4). Catalysed by aspartate kinase: lysC (PP_4473).
- Sulfate => Adenylyl sulfate. ATP + Sulfate <=> Diphosphate + Adenylyl sulfate (R00529, EC 2.7.7.4). Catalysed by bifunctional enzyme CysN/CysC: cysNC (PP_1304); sulfate adenylyltransferase subunit 2: cysD (PP_1303).
- Pyruvate + L-Aspartate 4-semialdehyde => (2S,4S)-4-Hydroxy-2,3,4,5-tetrahydrodipicolinate. L-Aspartate 4-semialdehyde + Pyruvate <=> (2S,4S)-4-Hydroxy-2,3,4,5-tetrahydrodipicolinate + H2O (R10147, EC 4.3.3.7). Catalysed by 4-hydroxy-tetrahydrodipicolinate synthase: dapA-I (PP_1237), PP_2036, dapA-II (PP_2639).
- (2S,4S)-4-Hydroxy-2,3,4,5-tetrahydrodipicolinate => 2,3,4,5-Tetrahydrodipicolinate. 2,3,4,5-Tetrahydrodipicolinate + NAD+ + H2O <=> (2S,4S)-4-Hydroxy-2,3,4,5-tetrahydrodipicolinate + NADH + H+ (R04198, EC 1.17.1.8). Catalysed by 4-hydroxy-tetrahydrodipicolinate reductase: dapB (PP_4725).
- (2S,4S)-4-Hydroxy-2,3,4,5-tetrahydrodipicolinate => 2,3,4,5-Tetrahydrodipicolinate. 2,3,4,5-Tetrahydrodipicolinate + NADP+ + H2O <=> (2S,4S)-4-Hydroxy-2,3,4,5-tetrahydrodipicolinate + NADPH + H+ (R04199, EC 1.17.1.8). Catalysed by 4-hydroxy-tetrahydrodipicolinate reductase: dapB.

## Other genes on the map
- asd (PP_1989): Aspartate-semialdehyde dehydrogenase [K00133; EC 1.2.1.11]
